modelKMX_Glucoseoxidase (edkerk/pcSecYeastSpecies): Reactions with no subsystem (part 97 of 106)
Organism: an organism or community that the file does not name
17130 reactions and 738 genes.

16347. r_KLMA_10701_subunit_degradation
   258 ATP + 258 H2O + KLMA 10701 subunit -> 258 H+ + 258 ADP + 258 phosphate + 8 L-glycine + 8 L-serine + 14 L-glutamate + 8 L-glutamine + 7 L-aspartate + 29 L-alanine + 7 L-asparagine + 25 L-arginine + 7 L-threonine + L-tryptophan + 3 L-methionine + 12 L-leucine + 14 L-valine + 11 L-isoleucine + 22 L-lysine + 9 L-proline + 5 L-histidine + 5 L-phenylalanine + 5 L-tyrosine  (cytoplasm)

16348. KLMA_10702 folding into c
   KLMA 10702 peptide -> KLMA 10702 folding  (cytoplasm)

16349. KLMA_10702 Misfolding
   KLMA 10702 folding -> KLMA 10702 misfolding  (cytoplasm)

16350. KLMA_10702 Misfolding
   KLMA 10702 misfolding -> KLMA 10702 subunit  (cytoplasm)

16351. r_KLMA_10702_subunit_degradation
   139 ATP + 139 H2O + KLMA 10702 subunit -> 139 H+ + 139 ADP + 139 phosphate + 9 L-glycine + 5 L-serine + 15 L-glutamate + L-glutamine + 8 L-aspartate + 27 L-alanine + L-asparagine + 3 L-threonine + L-tryptophan + 3 L-methionine + 10 L-leucine + 5 L-valine + 5 L-isoleucine + 8 L-lysine + 2 L-proline + 4 L-phenylalanine + L-tyrosine  (cytoplasm)

16352. KLMA_10719 folding into c
   KLMA 10719 peptide -> KLMA 10719 folding  (cytoplasm)

16353. KLMA_10719 Misfolding
   KLMA 10719 folding -> KLMA 10719 misfolding  (cytoplasm)

16354. KLMA_10719 Misfolding
   KLMA 10719 misfolding -> KLMA 10719 subunit  (cytoplasm)

16355. r_KLMA_10719_subunit_degradation
   1487 ATP + 1487 H2O + KLMA 10719 subunit -> 1487 H+ + 1487 ADP + 1487 phosphate + 21 L-glycine + 123 L-serine + 74 L-glutamate + 35 L-glutamine + 71 L-aspartate + 49 L-alanine + 65 L-asparagine + 33 L-arginine + 59 L-threonine + 17 L-cysteine + 12 L-tryptophan + 20 L-methionine + 168 L-leucine + 76 L-valine + 93 L-isoleucine + 90 L-lysine + 24 L-proline + 19 L-histidine + 63 L-phenylalanine + 33 L-tyrosine  (cytoplasm)

16356. KLMA_10769 folding into c
   KLMA 10769 peptide -> KLMA 10769 folding  (cytoplasm)

16357. KLMA_10769 Misfolding
   KLMA 10769 folding -> KLMA 10769 misfolding  (cytoplasm)

16358. KLMA_10769 Misfolding
   KLMA 10769 misfolding -> KLMA 10769 subunit  (cytoplasm)

16359. r_KLMA_10769_subunit_degradation
   208 ATP + 208 H2O + KLMA 10769 subunit -> 208 H+ + 208 ADP + 208 phosphate + 12 L-glycine + 9 L-serine + 8 L-glutamate + 8 L-glutamine + 3 L-aspartate + 10 L-alanine + 7 L-asparagine + 12 L-arginine + 8 L-threonine + L-cysteine + 5 L-methionine + 8 L-leucine + 17 L-valine + 8 L-isoleucine + 19 L-lysine + 7 L-proline + 6 L-histidine + 5 L-phenylalanine + 8 L-tyrosine  (cytoplasm)

16360. KLMA_10786 folding into c
   KLMA 10786 peptide -> KLMA 10786 folding  (cytoplasm)

16361. KLMA_10786 Misfolding
   KLMA 10786 folding -> KLMA 10786 misfolding  (cytoplasm)

16362. KLMA_10786 Misfolding
   KLMA 10786 misfolding -> KLMA 10786 subunit  (cytoplasm)

16363. r_KLMA_10786_subunit_degradation
   306 ATP + 306 H2O + KLMA 10786 subunit -> 306 H+ + 306 ADP + 306 phosphate + 18 L-glycine + 5 L-serine + 17 L-glutamate + 13 L-glutamine + 11 L-aspartate + 21 L-alanine + 8 L-asparagine + 26 L-arginine + 10 L-threonine + 2 L-cysteine + 4 L-methionine + 17 L-leucine + 20 L-valine + 12 L-isoleucine + 30 L-lysine + 9 L-proline + L-histidine + 6 L-phenylalanine + 7 L-tyrosine  (cytoplasm)

16364. KLMA_20031 folding into c
   KLMA 20031 peptide -> KLMA 20031 folding  (cytoplasm)

16365. KLMA_20031 Misfolding
   KLMA 20031 folding -> KLMA 20031 misfolding  (cytoplasm)

16366. KLMA_20031 Misfolding
   KLMA 20031 misfolding -> KLMA 20031 subunit  (cytoplasm)

16367. r_KLMA_20031_subunit_degradation
   544 ATP + 544 H2O + KLMA 20031 subunit -> 544 H+ + 544 ADP + 544 phosphate + 21 L-glycine + 31 L-serine + 30 L-glutamate + 25 L-glutamine + 28 L-aspartate + 26 L-alanine + 26 L-asparagine + 15 L-arginine + 29 L-threonine + 2 L-cysteine + 18 L-methionine + 46 L-leucine + 16 L-valine + 25 L-isoleucine + 25 L-lysine + 23 L-proline + 8 L-histidine + 19 L-phenylalanine + 7 L-tyrosine  (cytoplasm)

16368. KLMA_20053 folding into c
   KLMA 20053 peptide -> KLMA 20053 folding  (cytoplasm)

16369. KLMA_20053 Misfolding
   KLMA 20053 folding -> KLMA 20053 misfolding  (cytoplasm)

16370. KLMA_20053 Misfolding
   KLMA 20053 misfolding -> KLMA 20053 subunit  (cytoplasm)

16371. r_KLMA_20053_subunit_degradation
   153 ATP + 153 H2O + KLMA 20053 subunit -> 153 H+ + 153 ADP + 153 phosphate + 9 L-glycine + 8 L-serine + 6 L-glutamate + 5 L-glutamine + 3 L-aspartate + 12 L-alanine + 5 L-asparagine + 4 L-arginine + 6 L-threonine + 3 L-methionine + 14 L-leucine + 12 L-valine + 7 L-isoleucine + 12 L-lysine + 2 L-proline + 4 L-phenylalanine + 7 L-tyrosine  (cytoplasm)

16372. KLMA_20054 folding into c
   KLMA 20054 peptide -> KLMA 20054 folding  (cytoplasm)

16373. KLMA_20054 Misfolding
   KLMA 20054 folding -> KLMA 20054 misfolding  (cytoplasm)

16374. KLMA_20054 Misfolding
   KLMA 20054 misfolding -> KLMA 20054 subunit  (cytoplasm)

16375. r_KLMA_20054_subunit_degradation
   201 ATP + 201 H2O + KLMA 20054 subunit -> 201 H+ + 201 ADP + 201 phosphate + 8 L-glycine + 13 L-serine + 10 L-glutamate + 9 L-glutamine + 3 L-aspartate + 22 L-alanine + L-asparagine + 17 L-arginine + 5 L-threonine + L-tryptophan + 2 L-methionine + 7 L-leucine + 9 L-valine + 7 L-isoleucine + 28 L-lysine + 3 L-proline + 3 L-histidine + 6 L-phenylalanine + 2 L-tyrosine  (cytoplasm)

16376. KLMA_20084 folding into c
   KLMA 20084 peptide -> KLMA 20084 folding  (cytoplasm)

16377. KLMA_20084 Misfolding
   KLMA 20084 folding -> KLMA 20084 misfolding  (cytoplasm)

16378. KLMA_20084 Misfolding
   KLMA 20084 misfolding -> KLMA 20084 subunit  (cytoplasm)

16379. r_KLMA_20084_subunit_degradation
   1306 ATP + 1306 H2O + KLMA 20084 subunit -> 1306 H+ + 1306 ADP + 1306 phosphate + 67 L-glycine + 79 L-serine + 97 L-glutamate + 33 L-glutamine + 78 L-aspartate + 78 L-alanine + 40 L-asparagine + 21 L-arginine + 56 L-threonine + 10 L-cysteine + 5 L-tryptophan + 27 L-methionine + 115 L-leucine + 63 L-valine + 54 L-isoleucine + 65 L-lysine + 36 L-proline + 24 L-histidine + 26 L-phenylalanine + 32 L-tyrosine  (cytoplasm)

16380. KLMA_20091 folding into c
   KLMA 20091 peptide -> KLMA 20091 folding  (cytoplasm)

16381. KLMA_20091 Misfolding
   KLMA 20091 folding -> KLMA 20091 misfolding  (cytoplasm)

16382. KLMA_20091 Misfolding
   KLMA 20091 misfolding -> KLMA 20091 subunit  (cytoplasm)

16383. r_KLMA_20091_subunit_degradation
   106 ATP + 106 H2O + KLMA 20091 subunit -> 106 H+ + 106 ADP + 106 phosphate + 4 L-glycine + 8 L-serine + 3 L-glutamate + 3 L-glutamine + 2 L-aspartate + 6 L-alanine + L-asparagine + 4 L-arginine + 10 L-threonine + 5 L-cysteine + 2 L-methionine + 9 L-leucine + 7 L-valine + L-isoleucine + 7 L-lysine + 4 L-proline + 4 L-histidine + 3 L-phenylalanine  (cytoplasm)

16384. KLMA_20112 folding into c
   KLMA 20112 peptide -> KLMA 20112 folding  (cytoplasm)

16385. KLMA_20112 Misfolding
   KLMA 20112 folding -> KLMA 20112 misfolding  (cytoplasm)

16386. KLMA_20112 Misfolding
   KLMA 20112 misfolding -> KLMA 20112 subunit  (cytoplasm)

16387. r_KLMA_20112_subunit_degradation
   279 ATP + 279 H2O + KLMA 20112 subunit -> 279 H+ + 279 ADP + 279 phosphate + 21 L-glycine + 17 L-serine + 14 L-glutamate + 6 L-glutamine + 12 L-aspartate + 16 L-alanine + 9 L-asparagine + 6 L-arginine + 16 L-threonine + 4 L-cysteine + 2 L-tryptophan + 6 L-methionine + 13 L-leucine + 16 L-valine + 17 L-isoleucine + 16 L-lysine + 3 L-proline + 4 L-histidine + 5 L-phenylalanine + 13 L-tyrosine  (cytoplasm)

16388. KLMA_20268 folding into c
   KLMA 20268 peptide -> KLMA 20268 folding  (cytoplasm)

16389. KLMA_20268 Misfolding
   KLMA 20268 folding -> KLMA 20268 misfolding  (cytoplasm)

16390. KLMA_20268 Misfolding
   KLMA 20268 misfolding -> KLMA 20268 subunit  (cytoplasm)

16391. r_KLMA_20268_subunit_degradation
   334 ATP + 334 H2O + KLMA 20268 subunit -> 334 H+ + 334 ADP + 334 phosphate + 32 L-glycine + 18 L-serine + 10 L-glutamate + 11 L-glutamine + 7 L-aspartate + 22 L-alanine + 7 L-asparagine + 18 L-arginine + 16 L-threonine + L-cysteine + 3 L-tryptophan + 4 L-methionine + 20 L-leucine + 23 L-valine + 16 L-isoleucine + 20 L-lysine + 15 L-proline + 3 L-histidine + 7 L-phenylalanine + 5 L-tyrosine  (cytoplasm)

16392. KLMA_20318 folding into c
   KLMA 20318 peptide -> KLMA 20318 folding  (cytoplasm)

16393. KLMA_20318 Misfolding
   KLMA 20318 folding -> KLMA 20318 misfolding  (cytoplasm)

16394. KLMA_20318 Misfolding
   KLMA 20318 misfolding -> KLMA 20318 subunit  (cytoplasm)

16395. r_KLMA_20318_subunit_degradation
   223 ATP + 223 H2O + KLMA 20318 subunit -> 223 H+ + 223 ADP + 223 phosphate + 5 L-glycine + 9 L-serine + 9 L-glutamate + 6 L-glutamine + 6 L-aspartate + 10 L-alanine + 6 L-asparagine + 17 L-arginine + 9 L-threonine + 2 L-tryptophan + 5 L-methionine + 12 L-leucine + 19 L-valine + 7 L-isoleucine + 18 L-lysine + 8 L-proline + 7 L-histidine + 8 L-phenylalanine + 10 L-tyrosine  (cytoplasm)

16396. KLMA_20339 folding into c
   KLMA 20339 peptide -> KLMA 20339 folding  (cytoplasm)

16397. KLMA_20339 Misfolding
   KLMA 20339 folding -> KLMA 20339 misfolding  (cytoplasm)

16398. KLMA_20339 Misfolding
   KLMA 20339 misfolding -> KLMA 20339 subunit  (cytoplasm)

16399. r_KLMA_20339_subunit_degradation
   226 ATP + 226 H2O + KLMA 20339 subunit -> 226 H+ + 226 ADP + 226 phosphate + 16 L-glycine + 11 L-serine + 12 L-glutamate + 7 L-glutamine + 7 L-aspartate + 9 L-alanine + 7 L-asparagine + 17 L-arginine + 9 L-threonine + L-cysteine + L-tryptophan + 5 L-methionine + 11 L-leucine + 13 L-valine + 12 L-isoleucine + 16 L-lysine + 5 L-proline + 4 L-histidine + 6 L-phenylalanine + 6 L-tyrosine  (cytoplasm)

16400. KLMA_20340 folding into c
   KLMA 20340 peptide -> KLMA 20340 folding  (cytoplasm)

16401. KLMA_20340 Misfolding
   KLMA 20340 folding -> KLMA 20340 misfolding  (cytoplasm)

16402. KLMA_20340 Misfolding
   KLMA 20340 misfolding -> KLMA 20340 subunit  (cytoplasm)

16403. r_KLMA_20340_subunit_degradation
   369 ATP + 369 H2O + KLMA 20340 subunit -> 369 H+ + 369 ADP + 369 phosphate + 25 L-glycine + 22 L-serine + 16 L-glutamate + 14 L-glutamine + 17 L-aspartate + 25 L-alanine + 11 L-asparagine + 9 L-arginine + 18 L-threonine + 5 L-cysteine + 6 L-tryptophan + 6 L-methionine + 24 L-leucine + 18 L-valine + 15 L-isoleucine + 16 L-lysine + 7 L-proline + 7 L-histidine + 13 L-phenylalanine + 11 L-tyrosine  (cytoplasm)

16404. KLMA_20355 folding into c
   KLMA 20355 peptide -> KLMA 20355 folding  (cytoplasm)

16405. KLMA_20355 Misfolding
   KLMA 20355 folding -> KLMA 20355 misfolding  (cytoplasm)

16406. KLMA_20355 Misfolding
   KLMA 20355 misfolding -> KLMA 20355 subunit  (cytoplasm)

16407. r_KLMA_20355_subunit_degradation
   139 ATP + 139 H2O + KLMA 20355 subunit -> 139 H+ + 139 ADP + 139 phosphate + 9 L-glycine + 14 L-serine + 17 L-glutamate + 5 L-aspartate + 22 L-alanine + 4 L-asparagine + 2 L-threonine + 3 L-methionine + 11 L-leucine + 7 L-valine + 2 L-isoleucine + 6 L-lysine + 2 L-proline + 2 L-phenylalanine + 2 L-tyrosine  (cytoplasm)

16408. KLMA_20356 folding into c
   KLMA 20356 peptide -> KLMA 20356 folding  (cytoplasm)

16409. KLMA_20356 Misfolding
   KLMA 20356 folding -> KLMA 20356 misfolding  (cytoplasm)

16410. KLMA_20356 Misfolding
   KLMA 20356 misfolding -> KLMA 20356 subunit  (cytoplasm)

16411. r_KLMA_20356_subunit_degradation
   184 ATP + 184 H2O + KLMA 20356 subunit -> 184 H+ + 184 ADP + 184 phosphate + 10 L-glycine + 7 L-serine + 12 L-glutamate + L-glutamine + L-aspartate + 13 L-alanine + 5 L-asparagine + 14 L-arginine + 7 L-threonine + 7 L-methionine + 11 L-leucine + 13 L-valine + 6 L-isoleucine + 12 L-lysine + 10 L-proline + 3 L-histidine + 6 L-phenylalanine + 5 L-tyrosine  (cytoplasm)

16412. KLMA_20403 folding into c
   KLMA 20403 peptide -> KLMA 20403 folding  (cytoplasm)

16413. KLMA_20403 Misfolding
   KLMA 20403 folding -> KLMA 20403 misfolding  (cytoplasm)

16414. KLMA_20403 Misfolding
   KLMA 20403 misfolding -> KLMA 20403 subunit  (cytoplasm)

16415. r_KLMA_20403_subunit_degradation
   193 ATP + 193 H2O + KLMA 20403 subunit -> 193 H+ + 193 ADP + 193 phosphate + 18 L-glycine + 6 L-serine + 7 L-glutamate + 2 L-glutamine + 3 L-aspartate + 13 L-alanine + 2 L-asparagine + 11 L-arginine + 6 L-threonine + 2 L-tryptophan + 4 L-methionine + 12 L-leucine + 13 L-valine + 5 L-isoleucine + 19 L-lysine + 8 L-proline + 10 L-histidine + 4 L-phenylalanine + 5 L-tyrosine  (cytoplasm)

16416. KLMA_20409 folding into c
   KLMA 20409 peptide -> KLMA 20409 folding  (cytoplasm)

16417. KLMA_20409 Misfolding
   KLMA 20409 folding -> KLMA 20409 misfolding  (cytoplasm)

16418. KLMA_20409 Misfolding
   KLMA 20409 misfolding -> KLMA 20409 subunit  (cytoplasm)

16419. r_KLMA_20409_subunit_degradation
   843 ATP + 843 H2O + KLMA 20409 subunit -> 843 H+ + 843 ADP + 843 phosphate + 38 L-glycine + 32 L-serine + 61 L-glutamate + 30 L-glutamine + 39 L-aspartate + 44 L-alanine + 38 L-asparagine + 36 L-arginine + 27 L-threonine + 5 L-cysteine + 7 L-tryptophan + 7 L-methionine + 71 L-leucine + 32 L-valine + 32 L-isoleucine + 66 L-lysine + 31 L-proline + 11 L-histidine + 24 L-phenylalanine + 19 L-tyrosine  (cytoplasm)

16420. KLMA_20442 folding into c
   KLMA 20442 peptide -> KLMA 20442 folding  (cytoplasm)

16421. KLMA_20442 Misfolding
   KLMA 20442 folding -> KLMA 20442 misfolding  (cytoplasm)

16422. KLMA_20442 Misfolding
   KLMA 20442 misfolding -> KLMA 20442 subunit  (cytoplasm)

16423. r_KLMA_20442_subunit_degradation
   496 ATP + 496 H2O + KLMA 20442 subunit -> 496 H+ + 496 ADP + 496 phosphate + 30 L-glycine + 25 L-serine + 25 L-glutamate + 31 L-glutamine + 30 L-aspartate + 5 L-alanine + 10 L-asparagine + 20 L-arginine + 35 L-threonine + 6 L-methionine + 46 L-leucine + 20 L-valine + 35 L-isoleucine + 35 L-lysine + 10 L-proline + 5 L-histidine + 10 L-phenylalanine + 5 L-tyrosine  (cytoplasm)

16424. KLMA_20482 folding into c
   KLMA 20482 peptide -> KLMA 20482 folding  (cytoplasm)

16425. KLMA_20482 Misfolding
   KLMA 20482 folding -> KLMA 20482 misfolding  (cytoplasm)

16426. KLMA_20482 Misfolding
   KLMA 20482 misfolding -> KLMA 20482 subunit  (cytoplasm)

16427. r_KLMA_20482_subunit_degradation
   417 ATP + 417 H2O + KLMA 20482 subunit -> 417 H+ + 417 ADP + 417 phosphate + 10 L-glycine + 22 L-serine + 30 L-glutamate + 11 L-glutamine + 19 L-aspartate + 18 L-alanine + 16 L-asparagine + 28 L-arginine + 16 L-threonine + 2 L-cysteine + L-tryptophan + 4 L-methionine + 33 L-leucine + 19 L-valine + 30 L-isoleucine + 34 L-lysine + 14 L-proline + 2 L-histidine + 10 L-phenylalanine + 3 L-tyrosine  (cytoplasm)

16428. KLMA_20492 folding into c
   KLMA 20492 peptide -> KLMA 20492 folding  (cytoplasm)

16429. KLMA_20492 Misfolding
   KLMA 20492 folding -> KLMA 20492 misfolding  (cytoplasm)

16430. KLMA_20492 Misfolding
   KLMA 20492 misfolding -> KLMA 20492 subunit  (cytoplasm)

16431. r_KLMA_20492_subunit_degradation
   154 ATP + 154 H2O + KLMA 20492 subunit -> 154 H+ + 154 ADP + 154 phosphate + 3 L-glycine + 8 L-serine + 3 L-glutamate + 5 L-aspartate + 17 L-alanine + 8 L-asparagine + 19 L-arginine + 2 L-threonine + 4 L-cysteine + 3 L-methionine + 4 L-leucine + 10 L-valine + 6 L-isoleucine + 12 L-lysine + 8 L-proline + 3 L-histidine + L-phenylalanine + 4 L-tyrosine  (cytoplasm)

16432. KLMA_20495 folding into c
   KLMA 20495 peptide -> KLMA 20495 folding  (cytoplasm)

16433. KLMA_20495 Misfolding
   KLMA 20495 folding -> KLMA 20495 misfolding  (cytoplasm)

16434. KLMA_20495 Misfolding
   KLMA 20495 misfolding -> KLMA 20495 subunit  (cytoplasm)

16435. r_KLMA_20495_subunit_degradation
   156 ATP + 156 H2O + KLMA 20495 subunit -> 156 H+ + 156 ADP + 156 phosphate + 6 L-glycine + 7 L-serine + 11 L-glutamate + 4 L-glutamine + 7 L-aspartate + 6 L-alanine + 5 L-asparagine + 3 L-arginine + 13 L-threonine + L-tryptophan + 2 L-methionine + 7 L-leucine + 11 L-valine + 6 L-isoleucine + 14 L-lysine + 4 L-proline + 2 L-histidine + 6 L-phenylalanine + 6 L-tyrosine  (cytoplasm)

16436. KLMA_20525 folding into c
   KLMA 20525 peptide -> KLMA 20525 folding  (cytoplasm)

16437. KLMA_20525 Misfolding
   KLMA 20525 folding -> KLMA 20525 misfolding  (cytoplasm)

16438. KLMA_20525 Misfolding
   KLMA 20525 misfolding -> KLMA 20525 subunit  (cytoplasm)

16439. r_KLMA_20525_subunit_degradation
   484 ATP + 484 H2O + KLMA 20525 subunit -> 484 H+ + 484 ADP + 484 phosphate + 13 L-glycine + 18 L-serine + 25 L-glutamate + 14 L-glutamine + 28 L-aspartate + 18 L-alanine + 21 L-asparagine + 26 L-arginine + 14 L-threonine + 4 L-cysteine + 7 L-tryptophan + 13 L-methionine + 32 L-leucine + 27 L-valine + 19 L-isoleucine + 27 L-lysine + 15 L-proline + 10 L-histidine + 17 L-phenylalanine + 26 L-tyrosine  (cytoplasm)

16440. KLMA_20540 folding into c
   KLMA 20540 peptide -> KLMA 20540 folding  (cytoplasm)

16441. KLMA_20540 Misfolding
   KLMA 20540 folding -> KLMA 20540 misfolding  (cytoplasm)

16442. KLMA_20540 Misfolding
   KLMA 20540 misfolding -> KLMA 20540 subunit  (cytoplasm)

16443. r_KLMA_20540_subunit_degradation
   326 ATP + 326 H2O + KLMA 20540 subunit -> 326 H+ + 326 ADP + 326 phosphate + 17 L-glycine + 18 L-serine + 23 L-glutamate + 11 L-glutamine + 13 L-aspartate + 23 L-alanine + 9 L-asparagine + 12 L-arginine + 22 L-threonine + L-tryptophan + 5 L-methionine + 25 L-leucine + 12 L-valine + 17 L-isoleucine + 17 L-lysine + 5 L-proline + 2 L-histidine + 4 L-phenylalanine + 16 L-tyrosine  (cytoplasm)

16444. KLMA_20558 folding into c
   KLMA 20558 peptide -> KLMA 20558 folding  (cytoplasm)

16445. KLMA_20558 Misfolding
   KLMA 20558 folding -> KLMA 20558 misfolding  (cytoplasm)

16446. KLMA_20558 Misfolding
   KLMA 20558 misfolding -> KLMA 20558 subunit  (cytoplasm)

16447. r_KLMA_20558_subunit_degradation
   176 ATP + 176 H2O + KLMA 20558 subunit -> 176 H+ + 176 ADP + 176 phosphate + 8 L-glycine + 4 L-serine + 10 L-glutamate + 4 L-glutamine + 2 L-aspartate + 12 L-alanine + 4 L-asparagine + 8 L-arginine + 8 L-threonine + L-tryptophan + 2 L-methionine + 7 L-leucine + 15 L-valine + 6 L-isoleucine + 22 L-lysine + 6 L-proline + 5 L-histidine + 9 L-phenylalanine + 4 L-tyrosine  (cytoplasm)

16448. KLMA_20590 folding into c
   KLMA 20590 peptide -> KLMA 20590 folding  (cytoplasm)

16449. KLMA_20590 Misfolding
   KLMA 20590 folding -> KLMA 20590 misfolding  (cytoplasm)

16450. KLMA_20590 Misfolding
   KLMA 20590 misfolding -> KLMA 20590 subunit  (cytoplasm)

16451. r_KLMA_20590_subunit_degradation
   141 ATP + 141 H2O + KLMA 20590 subunit -> 141 H+ + 141 ADP + 141 phosphate + 11 L-glycine + 8 L-serine + 17 L-glutamate + 2 L-glutamine + 6 L-aspartate + 27 L-alanine + L-asparagine + 2 L-threonine + 3 L-methionine + 9 L-leucine + 4 L-valine + 6 L-isoleucine + 7 L-lysine + 2 L-proline + 3 L-phenylalanine + 2 L-tyrosine  (cytoplasm)

16452. KLMA_20656 folding into c
   KLMA 20656 peptide -> KLMA 20656 folding  (cytoplasm)

16453. KLMA_20656 Misfolding
   KLMA 20656 folding -> KLMA 20656 misfolding  (cytoplasm)

16454. KLMA_20656 Misfolding
   KLMA 20656 misfolding -> KLMA 20656 subunit  (cytoplasm)

16455. r_KLMA_20656_subunit_degradation
   551 ATP + 551 H2O + KLMA 20656 subunit -> 551 H+ + 551 ADP + 551 phosphate + 15 L-glycine + 30 L-serine + 31 L-glutamate + 21 L-glutamine + 29 L-aspartate + 34 L-alanine + 16 L-asparagine + 12 L-arginine + 26 L-threonine + 7 L-cysteine + L-tryptophan + 15 L-methionine + 57 L-leucine + 16 L-valine + 25 L-isoleucine + 38 L-lysine + 7 L-proline + 8 L-histidine + 15 L-phenylalanine + 22 L-tyrosine  (cytoplasm)

16456. KLMA_20661 folding into c
   KLMA 20661 peptide -> KLMA 20661 folding  (cytoplasm)

16457. KLMA_20661 Misfolding
   KLMA 20661 folding -> KLMA 20661 misfolding  (cytoplasm)

16458. KLMA_20661 Misfolding
   KLMA 20661 misfolding -> KLMA 20661 subunit  (cytoplasm)

16459. r_KLMA_20661_subunit_degradation
   325 ATP + 325 H2O + KLMA 20661 subunit -> 325 H+ + 325 ADP + 325 phosphate + 23 L-glycine + 19 L-serine + 16 L-glutamate + 9 L-glutamine + 14 L-aspartate + 22 L-alanine + 7 L-asparagine + 10 L-arginine + 16 L-threonine + 2 L-tryptophan + 5 L-methionine + 23 L-leucine + 18 L-valine + 15 L-isoleucine + 18 L-lysine + 12 L-proline + 4 L-histidine + 9 L-phenylalanine + 9 L-tyrosine  (cytoplasm)

16460. KLMA_20742 folding into c
   KLMA 20742 peptide -> KLMA 20742 folding  (cytoplasm)

16461. KLMA_20742 Misfolding
   KLMA 20742 folding -> KLMA 20742 misfolding  (cytoplasm)

16462. KLMA_20742 Misfolding
   KLMA 20742 misfolding -> KLMA 20742 subunit  (cytoplasm)

16463. r_KLMA_20742_subunit_degradation
   308 ATP + 308 H2O + KLMA 20742 subunit -> 308 H+ + 308 ADP + 308 phosphate + 17 L-glycine + 11 L-serine + 23 L-glutamate + 5 L-glutamine + 8 L-aspartate + 26 L-alanine + 6 L-asparagine + 19 L-arginine + 11 L-threonine + L-cysteine + 7 L-methionine + 17 L-leucine + 24 L-valine + 16 L-isoleucine + 20 L-lysine + 9 L-proline + 3 L-histidine + 8 L-phenylalanine + 7 L-tyrosine  (cytoplasm)

16464. KLMA_20760 folding into c
   KLMA 20760 peptide -> KLMA 20760 folding  (cytoplasm)

16465. KLMA_20760 Misfolding
   KLMA 20760 folding -> KLMA 20760 misfolding  (cytoplasm)

16466. KLMA_20760 Misfolding
   KLMA 20760 misfolding -> KLMA 20760 subunit  (cytoplasm)

16467. r_KLMA_20760_subunit_degradation
   1484 ATP + 1484 H2O + KLMA 20760 subunit -> 1484 H+ + 1484 ADP + 1484 phosphate + 64 L-glycine + 82 L-serine + 107 L-glutamate + 49 L-glutamine + 73 L-aspartate + 74 L-alanine + 62 L-asparagine + 52 L-arginine + 49 L-threonine + 12 L-cysteine + 11 L-tryptophan + 24 L-methionine + 119 L-leucine + 75 L-valine + 76 L-isoleucine + 79 L-lysine + 53 L-proline + 20 L-histidine + 37 L-phenylalanine + 25 L-tyrosine  (cytoplasm)

16468. KLMA_20762 folding into c
   KLMA 20762 peptide -> KLMA 20762 folding  (cytoplasm)

16469. KLMA_20762 Misfolding
   KLMA 20762 folding -> KLMA 20762 misfolding  (cytoplasm)

16470. KLMA_20762 Misfolding
   KLMA 20762 misfolding -> KLMA 20762 subunit  (cytoplasm)

16471. r_KLMA_20762_subunit_degradation
   137 ATP + 137 H2O + KLMA 20762 subunit -> 137 H+ + 137 ADP + 137 phosphate + 9 L-glycine + 4 L-serine + 3 L-glutamate + 10 L-glutamine + L-aspartate + 7 L-alanine + L-asparagine + 7 L-arginine + 8 L-threonine + 5 L-cysteine + 3 L-methionine + 7 L-leucine + 5 L-valine + L-isoleucine + 23 L-lysine + L-proline + 4 L-histidine + 4 L-phenylalanine + 4 L-tyrosine  (cytoplasm)

16472. KLMA_20783 folding into c
   KLMA 20783 peptide -> KLMA 20783 folding  (cytoplasm)

16473. KLMA_20783 Misfolding
   KLMA 20783 folding -> KLMA 20783 misfolding  (cytoplasm)

16474. KLMA_20783 Misfolding
   KLMA 20783 misfolding -> KLMA 20783 subunit  (cytoplasm)

16475. r_KLMA_20783_subunit_degradation
   148 ATP + 148 H2O + KLMA 20783 subunit -> 148 H+ + 148 ADP + 148 phosphate + 8 L-glycine + 13 L-serine + 5 L-glutamate + 3 L-glutamine + 6 L-alanine + 7 L-asparagine + 9 L-arginine + 3 L-threonine + L-cysteine + L-tryptophan + 4 L-methionine + 7 L-leucine + 12 L-valine + 6 L-isoleucine + 11 L-lysine + 6 L-proline + 2 L-histidine + 5 L-phenylalanine + 6 L-tyrosine  (cytoplasm)

16476. KLMA_20810 folding into c
   KLMA 20810 peptide -> KLMA 20810 folding  (cytoplasm)

16477. KLMA_20810 Misfolding
   KLMA 20810 folding -> KLMA 20810 misfolding  (cytoplasm)

16478. KLMA_20810 Misfolding
   KLMA 20810 misfolding -> KLMA 20810 subunit  (cytoplasm)

16479. r_KLMA_20810_subunit_degradation
   1111 ATP + 1111 H2O + KLMA 20810 subunit -> 1111 H+ + 1111 ADP + 1111 phosphate + 33 L-glycine + 93 L-serine + 41 L-glutamate + 34 L-glutamine + 49 L-aspartate + 34 L-alanine + 70 L-asparagine + 18 L-arginine + 63 L-threonine + 9 L-cysteine + 11 L-tryptophan + 13 L-methionine + 102 L-leucine + 62 L-valine + 54 L-isoleucine + 60 L-lysine + 29 L-proline + 17 L-histidine + 38 L-phenylalanine + 26 L-tyrosine  (cytoplasm)

16480. KLMA_30059 folding into c
   KLMA 30059 peptide -> KLMA 30059 folding  (cytoplasm)

16481. KLMA_30059 Misfolding
   KLMA 30059 folding -> KLMA 30059 misfolding  (cytoplasm)

16482. KLMA_30059 Misfolding
   KLMA 30059 misfolding -> KLMA 30059 subunit  (cytoplasm)

16483. r_KLMA_30059_subunit_degradation
   1929 ATP + 1929 H2O + KLMA 30059 subunit -> 1929 H+ + 1929 ADP + 1929 phosphate + 78 L-glycine + 150 L-serine + 143 L-glutamate + 42 L-glutamine + 97 L-aspartate + 81 L-alanine + 63 L-asparagine + 59 L-arginine + 82 L-threonine + 19 L-cysteine + 7 L-tryptophan + 33 L-methionine + 182 L-leucine + 76 L-valine + 98 L-isoleucine + 84 L-lysine + 54 L-proline + 20 L-histidine + 72 L-phenylalanine + 45 L-tyrosine  (cytoplasm)

16484. KLMA_30060 folding into c
   KLMA 30060 peptide -> KLMA 30060 folding  (cytoplasm)

16485. KLMA_30060 Misfolding
   KLMA 30060 folding -> KLMA 30060 misfolding  (cytoplasm)

16486. KLMA_30060 Misfolding
   KLMA 30060 misfolding -> KLMA 30060 subunit  (cytoplasm)

16487. r_KLMA_30060_subunit_degradation
   306 ATP + 306 H2O + KLMA 30060 subunit -> 306 H+ + 306 ADP + 306 phosphate + 13 L-glycine + 15 L-serine + 22 L-glutamate + 5 L-glutamine + 12 L-aspartate + 16 L-alanine + 7 L-asparagine + 13 L-arginine + 13 L-threonine + 3 L-cysteine + 2 L-tryptophan + 5 L-methionine + 22 L-leucine + 20 L-valine + 12 L-isoleucine + 27 L-lysine + 11 L-proline + 2 L-histidine + 9 L-phenylalanine + 8 L-tyrosine  (cytoplasm)

16488. KLMA_30066 folding into c
   KLMA 30066 peptide -> KLMA 30066 folding  (cytoplasm)

16489. KLMA_30066 Misfolding
   KLMA 30066 folding -> KLMA 30066 misfolding  (cytoplasm)

16490. KLMA_30066 Misfolding
   KLMA 30066 misfolding -> KLMA 30066 subunit  (cytoplasm)

16491. r_KLMA_30066_subunit_degradation
   179 ATP + 179 H2O + KLMA 30066 subunit -> 179 H+ + 179 ADP + 179 phosphate + 8 L-glycine + 10 L-serine + 5 L-glutamate + 7 L-glutamine + 4 L-aspartate + 19 L-alanine + 3 L-asparagine + 10 L-arginine + 8 L-threonine + 4 L-tryptophan + 2 L-methionine + 11 L-leucine + 17 L-valine + 6 L-isoleucine + 16 L-lysine + 4 L-proline + 3 L-phenylalanine + 2 L-tyrosine  (cytoplasm)

16492. KLMA_30115 folding into c
   KLMA 30115 peptide -> KLMA 30115 folding  (cytoplasm)

16493. KLMA_30115 Misfolding
   KLMA 30115 folding -> KLMA 30115 misfolding  (cytoplasm)

16494. KLMA_30115 Misfolding
   KLMA 30115 misfolding -> KLMA 30115 subunit  (cytoplasm)

16495. r_KLMA_30115_subunit_degradation
   423 ATP + 423 H2O + KLMA 30115 subunit -> 423 H+ + 423 ADP + 423 phosphate + 23 L-glycine + 32 L-serine + 14 L-glutamate + 9 L-glutamine + 23 L-aspartate + 32 L-alanine + 20 L-asparagine + 13 L-arginine + 19 L-threonine + L-cysteine + 11 L-tryptophan + 6 L-methionine + 25 L-leucine + 31 L-valine + 16 L-isoleucine + 16 L-lysine + 8 L-proline + 8 L-histidine + 11 L-phenylalanine + 9 L-tyrosine  (cytoplasm)

16496. KLMA_30116_Post_translation_PSTB_sec_Sgt2_Get4_Get5_complex
   KLMA 30116 peptide -> KLMA 30116 translocate 1  (cytoplasm)

16497. KLMA_30116_Post_translation_PSTB_sec_Get3_complex
   ATP + H2O + KLMA 30116 translocate 1 -> H+ + ADP + phosphate + KLMA 30116 translocate 2  (cytoplasm)

16498. KLMA_30184 folding into c
   KLMA 30184 peptide -> KLMA 30184 folding  (cytoplasm)

16499. KLMA_30184 Misfolding
   KLMA 30184 folding -> KLMA 30184 misfolding  (cytoplasm)

16500. KLMA_30184 Misfolding
   KLMA 30184 misfolding -> KLMA 30184 subunit  (cytoplasm)

16501. r_KLMA_30184_subunit_degradation
   564 ATP + 564 H2O + KLMA 30184 subunit -> 564 H+ + 564 ADP + 564 phosphate + 29 L-glycine + 28 L-serine + 38 L-glutamate + 15 L-glutamine + 32 L-aspartate + 23 L-alanine + 11 L-asparagine + 22 L-arginine + 24 L-threonine + 4 L-cysteine + 13 L-methionine + 47 L-leucine + 27 L-valine + 29 L-isoleucine + 43 L-lysine + 23 L-proline + 7 L-histidine + 10 L-phenylalanine + 10 L-tyrosine  (cytoplasm)

16502. KLMA_30219 folding into c
   KLMA 30219 peptide -> KLMA 30219 folding  (cytoplasm)

16503. KLMA_30219 Misfolding
   KLMA 30219 folding -> KLMA 30219 misfolding  (cytoplasm)

16504. KLMA_30219 Misfolding
   KLMA 30219 misfolding -> KLMA 30219 subunit  (cytoplasm)

16505. r_KLMA_30219_subunit_degradation
   321 ATP + 321 H2O + KLMA 30219 subunit -> 321 H+ + 321 ADP + 321 phosphate + 7 L-glycine + 16 L-serine + 17 L-glutamate + 17 L-glutamine + 11 L-aspartate + 15 L-alanine + 18 L-asparagine + 7 L-arginine + 10 L-threonine + 3 L-cysteine + 8 L-methionine + 24 L-leucine + 25 L-valine + 23 L-isoleucine + 30 L-lysine + 7 L-proline + L-histidine + 4 L-phenylalanine + 5 L-tyrosine  (cytoplasm)

16506. KLMA_30262 folding into c
   KLMA 30262 peptide -> KLMA 30262 folding  (cytoplasm)

16507. KLMA_30262 Misfolding
   KLMA 30262 folding -> KLMA 30262 misfolding  (cytoplasm)

16508. KLMA_30262 Misfolding
   KLMA 30262 misfolding -> KLMA 30262 subunit  (cytoplasm)

16509. r_KLMA_30262_subunit_degradation
   442 ATP + 442 H2O + KLMA 30262 subunit -> 442 H+ + 442 ADP + 442 phosphate + 16 L-glycine + 17 L-serine + 18 L-glutamate + 14 L-glutamine + 24 L-aspartate + 14 L-alanine + 14 L-asparagine + 14 L-arginine + 15 L-threonine + 5 L-cysteine + 5 L-tryptophan + 9 L-methionine + 37 L-leucine + 24 L-valine + 24 L-isoleucine + 31 L-lysine + 17 L-proline + 8 L-histidine + 13 L-phenylalanine + 22 L-tyrosine  (cytoplasm)

16510. KLMA_30264 folding into c
   KLMA 30264 peptide -> KLMA 30264 folding  (cytoplasm)

16511. KLMA_30264 Misfolding
   KLMA 30264 folding -> KLMA 30264 misfolding  (cytoplasm)

16512. KLMA_30264 Misfolding
   KLMA 30264 misfolding -> KLMA 30264 subunit  (cytoplasm)

16513. r_KLMA_30264_subunit_degradation
   503 ATP + 503 H2O + KLMA 30264 subunit -> 503 H+ + 503 ADP + 503 phosphate + 31 L-glycine + 21 L-serine + 18 L-glutamate + 8 L-glutamine + 17 L-aspartate + 31 L-alanine + 7 L-asparagine + 31 L-arginine + 29 L-threonine + L-cysteine + 7 L-tryptophan + 7 L-methionine + 22 L-leucine + 41 L-valine + 13 L-isoleucine + 45 L-lysine + 14 L-proline + 17 L-histidine + 15 L-phenylalanine + 13 L-tyrosine  (cytoplasm)

16514. KLMA_30457 folding into c
   KLMA 30457 peptide -> KLMA 30457 folding  (cytoplasm)

16515. KLMA_30457 Misfolding
   KLMA 30457 folding -> KLMA 30457 misfolding  (cytoplasm)

16516. KLMA_30457 Misfolding
   KLMA 30457 misfolding -> KLMA 30457 subunit  (cytoplasm)

16517. r_KLMA_30457_subunit_degradation
   767 ATP + 767 H2O + KLMA 30457 subunit -> 767 H+ + 767 ADP + 767 phosphate + 28 L-glycine + 47 L-serine + 21 L-glutamate + 50 L-glutamine + 24 L-aspartate + 33 L-alanine + 51 L-asparagine + 28 L-arginine + 44 L-threonine + 2 L-cysteine + 6 L-tryptophan + 24 L-methionine + 53 L-leucine + 41 L-valine + 26 L-isoleucine + 26 L-lysine + 37 L-proline + 7 L-histidine + 28 L-phenylalanine + 15 L-tyrosine  (cytoplasm)

16518. KLMA_30466 folding into c
   KLMA 30466 peptide -> KLMA 30466 folding  (cytoplasm)

16519. KLMA_30466 Misfolding
   KLMA 30466 folding -> KLMA 30466 misfolding  (cytoplasm)

16520. KLMA_30466 Misfolding
   KLMA 30466 misfolding -> KLMA 30466 subunit  (cytoplasm)

16521. r_KLMA_30466_subunit_degradation
   568 ATP + 568 H2O + KLMA 30466 subunit -> 568 H+ + 568 ADP + 568 phosphate + 35 L-glycine + 18 L-serine + 47 L-glutamate + 16 L-glutamine + 26 L-aspartate + 36 L-alanine + 13 L-asparagine + 31 L-arginine + 25 L-threonine + 2 L-cysteine + 16 L-methionine + 35 L-leucine + 21 L-valine + 35 L-isoleucine + 32 L-lysine + 20 L-proline + 4 L-histidine + 16 L-phenylalanine + 10 L-tyrosine  (cytoplasm)

16522. KLMA_30469 folding into c
   KLMA 30469 peptide -> KLMA 30469 folding  (cytoplasm)

16523. KLMA_30469 Misfolding
   KLMA 30469 folding -> KLMA 30469 misfolding  (cytoplasm)

16524. KLMA_30469 Misfolding
   KLMA 30469 misfolding -> KLMA 30469 subunit  (cytoplasm)

16525. r_KLMA_30469_subunit_degradation
   435 ATP + 435 H2O + KLMA 30469 subunit -> 435 H+ + 435 ADP + 435 phosphate + 16 L-glycine + 19 L-serine + 27 L-glutamate + 12 L-glutamine + 23 L-aspartate + 17 L-alanine + 31 L-asparagine + 7 L-arginine + 18 L-threonine + 3 L-cysteine + 2 L-tryptophan + 9 L-methionine + 36 L-leucine + 27 L-valine + 23 L-isoleucine + 30 L-lysine + 12 L-proline + 9 L-histidine + 8 L-phenylalanine + 7 L-tyrosine  (cytoplasm)

16526. KLMA_30478 folding into c
   KLMA 30478 peptide -> KLMA 30478 folding  (cytoplasm)

16527. KLMA_30478 Misfolding
   KLMA 30478 folding -> KLMA 30478 misfolding  (cytoplasm)

16528. KLMA_30478 Misfolding
   KLMA 30478 misfolding -> KLMA 30478 subunit  (cytoplasm)

16529. r_KLMA_30478_subunit_degradation
   1214 ATP + 1214 H2O + KLMA 30478 subunit -> 1214 H+ + 1214 ADP + 1214 phosphate + 57 L-glycine + 77 L-serine + 60 L-glutamate + 40 L-glutamine + 57 L-aspartate + 80 L-alanine + 41 L-asparagine + 27 L-arginine + 54 L-threonine + 8 L-cysteine + 5 L-tryptophan + 17 L-methionine + 107 L-leucine + 56 L-valine + 64 L-isoleucine + 72 L-lysine + 27 L-proline + 15 L-histidine + 36 L-phenylalanine + 35 L-tyrosine  (cytoplasm)

16530. KLMA_30493 folding into c
   KLMA 30493 peptide -> KLMA 30493 folding  (cytoplasm)

16531. KLMA_30493 Misfolding
   KLMA 30493 folding -> KLMA 30493 misfolding  (cytoplasm)

16532. KLMA_30493 Misfolding
   KLMA 30493 misfolding -> KLMA 30493 subunit  (cytoplasm)

16533. r_KLMA_30493_subunit_degradation
   1186 ATP + 1186 H2O + KLMA 30493 subunit -> 1186 H+ + 1186 ADP + 1186 phosphate + 56 L-glycine + 84 L-serine + 59 L-glutamate + 31 L-glutamine + 68 L-aspartate + 64 L-alanine + 58 L-asparagine + 44 L-arginine + 51 L-threonine + 8 L-cysteine + 14 L-tryptophan + 8 L-methionine + 85 L-leucine + 56 L-valine + 62 L-isoleucine + 43 L-lysine + 23 L-proline + 19 L-histidine + 56 L-phenylalanine + 25 L-tyrosine  (cytoplasm)

16534. KLMA_30594 folding into c
   KLMA 30594 peptide -> KLMA 30594 folding  (cytoplasm)

16535. KLMA_30594 Misfolding
   KLMA 30594 folding -> KLMA 30594 misfolding  (cytoplasm)

16536. KLMA_30594 Misfolding
   KLMA 30594 misfolding -> KLMA 30594 subunit  (cytoplasm)

16537. r_KLMA_30594_subunit_degradation
   349 ATP + 349 H2O + KLMA 30594 subunit -> 349 H+ + 349 ADP + 349 phosphate + 22 L-glycine + 21 L-serine + 26 L-glutamate + 5 L-glutamine + 22 L-aspartate + 24 L-alanine + 8 L-asparagine + 10 L-arginine + 10 L-threonine + 5 L-cysteine + 3 L-tryptophan + 4 L-methionine + 20 L-leucine + 19 L-valine + 12 L-isoleucine + 25 L-lysine + 9 L-proline + 6 L-histidine + 9 L-phenylalanine + 10 L-tyrosine  (cytoplasm)

16538. KLMA_30649 folding into c
   KLMA 30649 peptide -> KLMA 30649 folding  (cytoplasm)

16539. KLMA_30649 Misfolding
   KLMA 30649 folding -> KLMA 30649 misfolding  (cytoplasm)

16540. KLMA_30649 Misfolding
   KLMA 30649 misfolding -> KLMA 30649 subunit  (cytoplasm)

16541. r_KLMA_30649_subunit_degradation
   370 ATP + 370 H2O + KLMA 30649 subunit -> 370 H+ + 370 ADP + 370 phosphate + 25 L-glycine + 23 L-serine + 12 L-glutamate + 16 L-glutamine + 17 L-aspartate + 25 L-alanine + 11 L-asparagine + 8 L-arginine + 17 L-threonine + 4 L-cysteine + 3 L-tryptophan + 7 L-methionine + 25 L-leucine + 20 L-valine + 19 L-isoleucine + 21 L-lysine + 9 L-proline + 10 L-histidine + 6 L-phenylalanine + 8 L-tyrosine  (cytoplasm)

16542. KLMA_30664 folding into c
   KLMA 30664 peptide -> KLMA 30664 folding  (cytoplasm)

16543. KLMA_30664 Misfolding
   KLMA 30664 folding -> KLMA 30664 misfolding  (cytoplasm)

16544. KLMA_30664 Misfolding
   KLMA 30664 misfolding -> KLMA 30664 subunit  (cytoplasm)

16545. r_KLMA_30664_subunit_degradation
   214 ATP + 214 H2O + KLMA 30664 subunit -> 214 H+ + 214 ADP + 214 phosphate + 12 L-glycine + 10 L-serine + 12 L-glutamate + 6 L-glutamine + 7 L-aspartate + 16 L-alanine + 9 L-asparagine + 6 L-arginine + 6 L-threonine + L-cysteine + 3 L-methionine + 12 L-leucine + 13 L-valine + 14 L-isoleucine + 20 L-lysine + 11 L-proline + 2 L-histidine + 3 L-phenylalanine + 3 L-tyrosine  (cytoplasm)

16546. KLMA_30712 folding into c
   KLMA 30712 peptide -> KLMA 30712 folding  (cytoplasm)

16547. KLMA_30712 Misfolding
   KLMA 30712 folding -> KLMA 30712 misfolding  (cytoplasm)

16548. KLMA_30712 Misfolding
   KLMA 30712 misfolding -> KLMA 30712 subunit  (cytoplasm)

16549. r_KLMA_30712_subunit_degradation
   172 ATP + 172 H2O + KLMA 30712 subunit -> 172 H+ + 172 ADP + 172 phosphate + 9 L-glycine + 9 L-serine + 7 L-glutamate + 6 L-glutamine + 7 L-aspartate + 6 L-alanine + 5 L-asparagine + 10 L-arginine + 10 L-threonine + 5 L-cysteine + 2 L-methionine + 14 L-leucine + 5 L-valine + 9 L-isoleucine + 17 L-lysine + 6 L-proline + 2 L-histidine + L-phenylalanine + 4 L-tyrosine  (cytoplasm)

16550. KLMA_40039 folding into c
   KLMA 40039 peptide -> KLMA 40039 folding  (cytoplasm)

16551. KLMA_40039 Misfolding
   KLMA 40039 folding -> KLMA 40039 misfolding  (cytoplasm)

16552. KLMA_40039 Misfolding
   KLMA 40039 misfolding -> KLMA 40039 subunit  (cytoplasm)

16553. r_KLMA_40039_subunit_degradation
   101 ATP + 101 H2O + KLMA 40039 subunit -> 101 H+ + 101 ADP + 101 phosphate + 2 L-glycine + 3 L-serine + 3 L-glutamate + 3 L-glutamine + 3 L-aspartate + 7 L-alanine + 7 L-asparagine + 5 L-arginine + 4 L-threonine + 2 L-methionine + 10 L-leucine + 4 L-valine + 5 L-isoleucine + 13 L-lysine + 2 L-proline + 4 L-phenylalanine + 2 L-tyrosine  (cytoplasm)

16554. KLMA_40080 folding into c
   KLMA 40080 peptide -> KLMA 40080 folding  (cytoplasm)

16555. KLMA_40080 Misfolding
   KLMA 40080 folding -> KLMA 40080 misfolding  (cytoplasm)

16556. KLMA_40080 Misfolding
   KLMA 40080 misfolding -> KLMA 40080 subunit  (cytoplasm)

16557. r_KLMA_40080_subunit_degradation
   265 ATP + 265 H2O + KLMA 40080 subunit -> 265 H+ + 265 ADP + 265 phosphate + 13 L-glycine + 10 L-serine + 7 L-glutamate + 11 L-glutamine + 5 L-aspartate + 14 L-alanine + 12 L-asparagine + 32 L-arginine + 9 L-threonine + L-cysteine + 5 L-tryptophan + 2 L-methionine + 13 L-leucine + 15 L-valine + 6 L-isoleucine + 22 L-lysine + 6 L-proline + 6 L-histidine + 4 L-phenylalanine + 12 L-tyrosine  (cytoplasm)

16558. KLMA_40094 folding into c
   KLMA 40094 peptide -> KLMA 40094 folding  (cytoplasm)

16559. KLMA_40094 Misfolding
   KLMA 40094 folding -> KLMA 40094 misfolding  (cytoplasm)

16560. KLMA_40094 Misfolding
   KLMA 40094 misfolding -> KLMA 40094 subunit  (cytoplasm)

16561. r_KLMA_40094_subunit_degradation
   196 ATP + 196 H2O + KLMA 40094 subunit -> 196 H+ + 196 ADP + 196 phosphate + 9 L-glycine + 15 L-serine + 7 L-glutamate + 3 L-glutamine + 4 L-aspartate + 13 L-alanine + 6 L-asparagine + 13 L-arginine + 5 L-threonine + 2 L-tryptophan + 4 L-methionine + 14 L-leucine + 10 L-valine + 12 L-isoleucine + 15 L-lysine + 7 L-proline + 4 L-histidine + 3 L-phenylalanine + 6 L-tyrosine  (cytoplasm)